1263000.0 (lanl/friendlyNets): Nicotinate and nicotinamide metabolism
Organism: Firmicutes bacterium CAG:110
8 reactions and 5 genes.
The model file names no subsystems; reactions are grouped by the subsystem or pathway that their identifiers have in BiGG, VMH, KEGG or MetaCyc, so a group may be only a fragment of its pathway.

- N-Ribosylnicotinamide + Phosphate ⇌ Nicotinamide + H+ + Ribose 1-phosphate in the cytosol. N-Ribosylnicotinamide:orthophosphate ribosyltransferase (EC 2.4.2.1), encoded by CCX90797.1.
- Nicotinate D-ribonucleoside + Phosphate ⇌ H+ + Niacin + Ribose 1-phosphate in the cytosol. Nicotinate D-ribonucleoside:orthophosphate ribosyltransferase (EC 2.4.2.1), encoded by CCX90797.1.
- Niacin + H2O + ATP + PRPP → ADP + Phosphate + PPi + H+ + Nicotinate ribonucleotide in the cytosol. nicotinic acid mononucleotide pyrophosphorylase (EC 2.4.2.11, 6.3.4.21), encoded by CCX90335.1.
- Nicotinate ribonucleotide + ATP ⇌ Deamido-NAD + PPi in the cytosol. ATP:nicotinamide-nucleotide adenylyltransferase (EC 2.7.7.1, 2.7.7.18), encoded by CCX92723.1.
- ATP + NH3 + Deamido-NAD → NAD + PPi + AMP + 2 H+ in the cytosol. deamido-NAD+:ammonia ligase (AMP-forming) (EC 6.3.1.5, 6.3.5.1), encoded by CCX91744.1.
- PPi + Nicotinate ribonucleotide ⇌ PRPP + Niacin in the cytosol. Nicotinate D-ribonucleotide:diphosphate phosphoribosyltransferase (EC 2.4.2.11), encoded by CCX90335.1.
- Nicotinamide ribonucleotide + ATP → NAD + PPi in the cytosol. ATP:nicotinamide-nucleotide adenylyltransferase (EC 2.7.7.1, 2.7.7.18), encoded by CCX92723.1.
- ATP + NAD → NADP + ADP + H+ in the cytosol. ATP:NAD+ 2'-phosphotransferase (EC 2.7.1.23), encoded by CCX89844.1.

Genes: CCX92723.1, CCX90797.1, CCX90335.1, CCX89844.1, CCX91744.1